Aflatoxin biosynthesis in Xanthomonas axonopodis pv. citrumelo F1
Subsystem of Path2Models BMID000000140225, a genome-scale metabolic model of Xanthomonas axonopodis pv. citrumelo F1. It holds 1 reaction and 4 genes.
The model assigns no subsystems; reactions are grouped by the KEGG pathway of their KEGG reaction, so a group may be only a fragment of its pathway. Arrows are two-way because the pipeline did not curate directions.

reaction | equation | compartment | EC | gene rule | PMID
MNXR358_i: Acetyl-CoA:carbon-dioxide ligase (ADP-forming) | H(+) + malonyl-CoA(5-) + ADP + phosphate <-> acetyl-CoA(4-) + ATP + bicarbonate | intracellular | 6.4.1.2 | XACM_0523 or XACM_0525 or XACM_1393 or XACM_2655 | -

Genes: XACM_0523, XACM_0525, XACM_1393, XACM_2655